Lactobacillus fermentum 3872 (Tjmoutinho/Lactobacillus): Atrazine degradation
Organism: Limosilactobacillus fermentum 3872
4 reactions and 3 genes.
The model file names no subsystems; reactions are grouped by the subsystem or pathway that their identifiers have in BiGG, VMH, KEGG or MetaCyc, so a group may be only a fragment of its pathway.

1. rxn04779, EC 3.5.4.-
   H2O + H+ + Cyromazine <=> NH3 + N-Cyclopropylammeline  (cytosol)
   Genes: 1381124_._3_._peg_._1878

2. rxn04780, EC 3.5.4.-
   H2O + H+ + N-Cyclopropylammeline <=> NH3 + N-Cyclopropylammelide  (cytosol)
   Genes: 1381124_._3_._peg_._1878

3. rxn04781, EC 3.5.4.-
   H2O + H+ + N-Cyclopropylammelide <=> Cyanuric acid + Cyclopropylamine  (cytosol)
   Genes: 1381124_._3_._peg_._1878

4. biuret amidohydrolase, EC 3.5.1.84
   H2O + Biuret <=> NH3 + Allophanate  (cytosol)
   Genes: 1381124_._3_._peg_._334 or 1381124_._3_._peg_._80

Genes: 1381124_._3_._peg_._1878, 1381124_._3_._peg_._334, 1381124_._3_._peg_._80